AGORA2 Escherichia coli KTE111: Butanoate metabolism
Organism: Escherichia coli KTE111
9 reactions and 10 genes.

1. (S)-3-Hydroxybutanoyl-coa[c] 3-epimerase (3HBCOAE), EC 5.1.2.3
   (S)-3-hydroxybutanoyl-CoA(4-) ⇌ (R)-3-hydroxybutanoyl-CoA(4-)  (cytosol)
   Genes: (A1WY_RS01430 or A1WY_RS08855) or (A1WY_RS01430 or A1WY_RS08855)

2. Acetyl-CoA:acetoacetyl-CoA transferase, reversible (ACACCTr), EC 2.8.3.8
   Acetoacetyl-CoA + Acetate ⇌ Acetoacetate + Acetyl-CoA  (cytosol)
   Genes: (A1WY_RS12005 or A1WY_RS09400) and (A1WY_RS12005 or A1WY_RS09405)

3. (R)-3-Hydroxybutanoate:NAD+ oxidoreductase (BDH), EC 1.1.1.30
   (R)-3-hydroxybutyrate + NAD+ ⇌ Acetoacetate + H+ + NADH  (cytosol)
   Genes: A1WY_RS07090

4. Acetyl-CoA:butyrate-CoA transferase, reversible (BUTCTr), EC 2.8.3.8
   Acetate + Butanoyl-CoA ⇌ Acetyl-CoA + Butyrate  (cytosol)
   Genes: (A1WY_RS09400 or A1WY_RS12005) and (A1WY_RS09405 or A1WY_RS12005)

5. glutaryl-CoA dehydrogenase (GLUTCOADH2), EC 1.3.8.6
   FAD + glutaryl-CoA(5-) + H+ → crotonoyl-CoA(4-) + CO2 + FADH2  (cytosol)

6. acyl-CoA dehydrogenase (butanoyl-CoA) (ACOAD1), EC 1.3.8.1
   crotonoyl-CoA(4-) + H+ + NADH ⇌ Butanoyl-CoA + NAD+  (cytosol)
   Genes: A1WY_RS18925

7. malate decarboxylating oxidoreductase (decarboxylating) (MALDDH), EC 1.1.1.83
   D-Malate + NAD+ → CO2 + NADH + Pyruvate  (cytosol)
   Genes: A1WY_RS11490 and A1WY_RS11490

8. succinate-semialdehyde dehydrogenase (NAD), reversible (SSALxr), EC 1.2.1.16, 1.2.1.24
   H2O + NAD+ + Succinic semialdehyde ⇌ 2 H+ + NADH + Succinate  (cytosol)
   Genes: A1WY_RS12825

9. succinate-semialdehyde dehydrogenase (NADP), reversible (SSALyr), EC 1.2.1.16
   H2O + NADP+ + Succinic semialdehyde ⇌ 2 H+ + NADPH + Succinate  (cytosol)
   Genes: A1WY_RS07455